# Cationic antimicrobial peptide (CAMP) resistance - Citrobacter sp. XT1-2-2
KEGG pathway cix01503
Organism: Citrobacter sp. XT1-2-2 (Prokaryotes > Bacteria > Enterobacteria > Citrobacter)
Projected from a reference pathway through KEGG orthologs, so not all of it need apply to this organism.
Only part of this genome's gene assignments is listed here.
Class: Human Diseases > Drug resistance: antimicrobial

Interactions and regulation (reference wiring, genes placed by orthology)
- C18G peptide activates phoQ.
- phoQ activates phoP.
- phoP induces expression of pagP, arnB, arnC, arnA, arnD, arnT, arnE, arnF and pmrD.
- pmrD activates pmrA.
- pmrA induces expression of arnB, arnC, arnA, arnD, arnT, arnE, arnF and eptA.
- pmrB activates pmrA.
- sapA binds sapB.
- sapD binds sapB.
- sapF binds sapC.
- nlpE activates cpxA.
- cpxA activates cpxR.
- cpxR induces expression of amiC/amiA/amiB, degP, dsbA, ppiA and marA.
- marA induces expression of acrA, acrB and tolC.
- acrA binds acrB.
- The complex of acrA + acrB binds tolC.
- lpxA activates KDO2-lipid A.

Genes
- lpxA (M4I31_19250): acyl-ACP--UDP-N-acetylglucosamine O-acyltransferase [K00677; EC 2.3.1.129]
- amiC (M4I31_04590): N-acetylmuramoyl-L-alanine amidase AmiC [K01448; EC 3.5.1.28]
- amiA (M4I31_06920): N-acetylmuramoyl-L-alanine amidase AmiA [K01448; EC 3.5.1.28]
- amiB (M4I31_21450): N-acetylmuramoyl-L-alanine amidase AmiB [K01448; EC 3.5.1.28]
- acrA (M4I31_17570): membrane fusion protein, multidrug efflux system [K03585]
- dsbA (M4I31_14655): thiol:disulfide interchange protein DsbA [K03673; EC 1.8.4.15]
- dsbA (M4I31_23300): thiol:disulfide interchange protein DsbA [K03673; EC 1.8.4.15]
- eptA (M4I31_21700): phosphoethanolamine transferase EptA [K03760; EC 2.7.8.43]
- ppiA (M4I31_01785): peptidylprolyl isomerase A [K03767; EC 5.2.1.8]
- degP (M4I31_19340): serine endoprotease DegP [K04771; EC 3.4.21.107]
- nlpE (M4I31_19190): copper homeostasis protein (lipoprotein) [K06079]
- arnT (M4I31_07720): lipid IV(A) 4-amino-4-deoxy-L-arabinosyltransferase [K07264; EC 2.4.2.43]
- phoQ (M4I31_13925): two-component system sensor histidine kinase PhoQ [K07637; EC 2.7.13.3]
- cpxA (M4I31_23015): envelope stress sensor histidine kinase CpxA [K07640; EC 2.7.13.3]
- pmrB (M4I31_21710): two-component system sensor histidine kinase PmrB [K07643; EC 2.7.13.3]
- phoP (M4I31_13920): two-component system, OmpR family, response regulator PhoP [K07660]
- cpxR (M4I31_23010): two-component system, OmpR family, response regulator CpxR [K07662]
- pmrA (M4I31_21705): two-component system, OmpR family, response regulator BasR [K07771]
- arnB (M4I31_07740): UDP-4-amino-4-deoxy-L-arabinose aminotransferase [K07806; EC 2.6.1.87]
- arnA (M4I31_07730): bifunctional UDP-4-amino-4-deoxy-L-arabinose formyltransferase\/UDP-glucuronic acid oxidase ArnA [K10011; EC 2.1.2.13, 1.1.1.305]
- arnC (M4I31_07735): undecaprenyl-phosphate 4-deoxy-4-formamido-L-arabinose transferase [K10012; EC 2.4.2.53]
- tolC (M4I31_03585): outer membrane protein [K12340]
- arnE (M4I31_07715): undecaprenyl phosphate-alpha-L-ara4N flippase subunit ArnE [K12962]
- arnF (M4I31_07710): undecaprenyl phosphate-alpha-L-ara4N flippase subunit ArnF [K12963]
- pagP (M4I31_16455): lipid IV(A) palmitoyltransferase PagP [K12973; EC 2.3.1.251]
- eptB (M4I31_00990): kdo(2)-lipid A phosphoethanolamine 7''-transferase [K12975; EC 2.7.8.42]
- arnD (M4I31_07725): undecaprenyl phosphate-alpha-L-ara4FN deformylase [K13014; EC 3.5.1.-]
- marA (M4I31_11935): AraC family transcriptional regulator, mar-sox-rob regulon activator [K13632]
- acrB (M4I31_17575): efflux RND transporter permease AcrB [K18138]
- sapA (M4I31_10840): cationic peptide transport system substrate-binding protein [K19226]
- sapB (M4I31_10835): cationic peptide transport system permease protein [K19227]
- sapC (M4I31_10830): cationic peptide transport system permease protein [K19228]
- sapD (M4I31_10825): cationic peptide transport system ATP-binding protein [K19229]
- sapF (M4I31_10820): cationic peptide transport system ATP-binding protein [K19230]
- pmrD (M4I31_07705): signal transduction protein PmrD [K19238]
